AGORA2 Streptococcus dysgalactiae subsp equisimilis GGS 124: Ubiquinone and other terpenoid-quinone biosynthesis
Organism: Streptococcus dysgalactiae subsp equisimilis GGS 124
13 reactions and 1 gene.

1. Chorismate pyruvate lyase (CHRPL), EC 4.1.3.40
   chorismate → 4-hydroxybenzoate + Pyruvate  (cytosol)

2. Hydroxybenzoate octaprenyltransferase (HBZOPT), EC 2.5.1.39
   4-hydroxybenzoate + all-trans-Octaprenyl diphosphate → 3-Octaprenyl-4-hydroxybenzoate + Diphosphate  (cytosol)

3. Octaprenyl-hydroxybenzoate decarboxylase (OPHBDC), EC 4.1.1.-
   3-Octaprenyl-4-hydroxybenzoate + H+ → 2-Octaprenylphenol + CO2  (cytosol)

4. 2-Octaprenylphenol hydroxylase (anaerobic) (OPHHX3)
   2-Octaprenylphenol + 2 ATP + 3 H2O + NAD+ → 2-Octaprenyl-6-hydroxyphenol + 2 ADP + 3 H+ + NADH + 2 phosphate  (cytosol)

5. 2-octaprenyl-6-hydroxyphenol methylase (OHPHM), EC 2.1.1.222, 2.1.1.64
   2-Octaprenyl-6-hydroxyphenol + S-Adenosyl-L-methionine → 2-Octaprenyl-6-methoxyphenol + S-Adenosyl-L-homocysteine + H+  (cytosol)

6. 2-octaprenyl-6-methoxyphenol hydroxylase (anaerobic) (OMPHHX3), EC 1.14.13.-
   2-Octaprenyl-6-methoxyphenol + 2 ATP + 3 H2O + NAD+ → 2-Octaprenyl-6-methoxy-1,4-benzoquinol + 2 ADP + 3 H+ + NADH + 2 phosphate  (cytosol)

7. 2-Octaprenyl-6-methoxy-benzoquinol methylase (OMBZLM), EC 2.1.1.201
   2-Octaprenyl-6-methoxy-1,4-benzoquinol + S-Adenosyl-L-methionine → 2-Octaprenyl-3-methyl-6-methoxy- 1,4-benzoquinol + S-Adenosyl-L-homocysteine + H+  (cytosol)

8. 2-Octaprenyl-3-methyl-6-methoxy-1,4-benzoquinol hydroxylase (anaerobic) (OMMBLHX3), EC 1.14.13.-
   2-Octaprenyl-3-methyl-6-methoxy- 1,4-benzoquinol + 2 ATP + 3 H2O + NAD+ → 2-Octaprenyl-3-methyl-5-hydroxy-6-methoxy-1,4-benzoquinol + 2 ADP + 3 H+ + NADH + 2 phosphate  (cytosol)

9. 3-Dimethylubiquinonol 3-methyltransferase (DMQMT), EC 2.1.1.64
   2-Octaprenyl-3-methyl-5-hydroxy-6-methoxy-1,4-benzoquinol + S-Adenosyl-L-methionine → S-Adenosyl-L-homocysteine + H+ + Ubiquinol-8  (cytosol)

10. S-adenosylmethione:2-demthylmenaquinone methyltransferase (menaquinone 7), reversed (AMMQT7rev), EC 2.1.1.163
   S-Adenosyl-L-homocysteine + H+ + Menaquinone 7 → 2-Demethylmenaquinone 7 + S-Adenosyl-L-methionine  (cytosol)

11. 1,4-dihydroxy-2-naphthoate polyprenyltransferase (DHNAOT7), EC 2.5.1.74
   2-Demethylmenaquinone 7 + CO2 + NADH + Diphosphate → 1,4-Dihydroxy-2-naphthoate + all-trans-Heptaprenyl diphosphate + NAD+  (cytosol)

12. 1,4-dihydroxy-2-naphthoate octaprenyltransferase (DHNAOT)
   1,4-Dihydroxy-2-naphthoate + all-trans-Octaprenyl diphosphate → 2-Demethylmenaquinone 8 + CO2 + H+ + Diphosphate  (cytosol)
   Genes: 486410.3.77.peg

13. S-adenosylmethione:2-demthylmenaquinone methyltransferase (menaquinone 8) (AMMQT8)
   2-Demethylmenaquinone 8 + S-Adenosyl-L-methionine → S-Adenosyl-L-homocysteine + H+ + Menaquinone 8  (cytosol)